Path2Models BMID000000140727: Pantothenate and CoA biosynthesis
Organism: Aminobacterium colombiense (strain DSM 12261 / ALA-1)
17 reactions and 21 genes.
The model assigns no subsystems; reactions are grouped by the KEGG pathway of their KEGG reaction, so a group may be only a fragment of its pathway. Arrows are two-way because the pipeline did not curate directions.

- H2O + 5,6-dihydrouracil <-> H(+) + N-carbamoyl-beta-alaninate in the intracellular. 5,6-Dihydrouracil amidohydrolase (EC 3.5.2.2), encoded by AMICO_RS09340.
- 3-methyl-2-oxobutanoate + L-glutamate <-> L-valine zwitterion + 2-oxoglutarate in the intracellular. L-Valine:2-oxoglutarate aminotransferase (EC 2.6.1.42, 2.6.1.6), encoded by AMICO_RS09385.
- H(+) + CoA + ADP <-> ATP + 3'-dephospho-CoA(2-) in the intracellular. ATP:dephospho-CoA 3'-phosphotransferase (EC 2.7.1.24), encoded by coaE or MetaCyc_GHQ0_1226_MONOMER.
- H(+) + ATP + D-pantetheine 4'-phosphate <-> diphosphate(3-) + 3'-dephospho-CoA(2-) in the intracellular. ATP:pantetheine-4'-phosphate adenylyltransferase (EC 2.7.7.3), encoded by coaD or MetaCyc_GHQ0_1119_MONOMER.
- H2O + 3'-dephospho-CoA(2-) <-> 2 H(+) + AMP + D-pantetheine 4'-phosphate in the intracellular. Dephospho-CoA nucleotidohydrolase (EC 3.6.1.9), encoded by coaD.
- H(+) + D-pantetheine 4'-phosphate + ADP <-> pantetheine + ATP in the intracellular. ATP:pantothenate 4'-phosphotransferase (EC 2.7.1.33, 2.7.1.34), encoded by AMICO_RS07030.
- H(+) + N-[(R)-4-phosphonatopantothenoyl]-L-cysteinate <-> CO(2) + D-pantetheine 4'-phosphate in the intracellular. N-[(R)-4'-Phosphopantothenoyl]-L-cysteine carboxy-lyase (EC 4.1.1.36), encoded by coaBC or MetaCyc_GHQ0_1129_MONOMER.
- H2O + holo-[acyl-carrier protein] <-> apo-[acyl-carrier protein] + D-pantetheine 4'-phosphate in the intracellular. [Acyl-carrier-protein] 4'-pantetheine-phosphohydrolase (EC 3.1.4.14), no gene assigned.
- CoA + apo-[acyl-carrier protein] <-> adenosine 3',5'-bisphosphate + holo-[acyl-carrier protein] in the intracellular. CoA:apo-[acyl-carrier-protein] pantetheinephosphotransferase (EC 2.7.8.-, 2.7.8.7), encoded by AMICO_RS04025 or MetaCyc_GHQ0_824_MONOMER.
- H(+) + diphosphate(3-) + AMP + (R)-pantothenate <-> beta-alanine zwitterion + ATP + (R)-pantoate in the intracellular. (R)-Pantoate:beta-alanine ligase (AMP-forming) (EC 6.3.2.1), encoded by panC or MetaCyc_GHQ0_9_MONOMER.
- H2O + (R)-pantothenate <-> beta-alanine zwitterion + (R)-pantoate in the intracellular. Pantothenate amidohydrolase (EC 3.5.1.22), encoded by panC.
- H(+) + NADPH + 2-dehydropantoate <-> NADP(+) + (R)-pantoate in the intracellular. (R)-Pantoate:NADP+ 2-oxidoreductase (EC 1.1.1.169), encoded by AMICO_RS00220 or AMICO_RS00425 or MetaCyc_GHQ0_45_MONOMER or MetaCyc_GHQ0_87_MONOMER.
- H(+) + diphosphate(3-) + AMP + N-[(R)-4-phosphonatopantothenoyl]-L-cysteinate <-> ATP + (R)-4'-phosphopantothenate + L-cysteine zwitterion in the intracellular. (R)-4'-Phosphopantothenate:L-cysteine ligase (EC 6.3.2.5), encoded by coaBC.
- (R)-4'-phosphopantothenate + L-cysteine zwitterion + CTP(3-) <-> H(+) + diphosphate(3-) + CMP + N-[(R)-4-phosphonatopantothenoyl]-L-cysteinate in the intracellular. (R)-4'-Phosphopantothenate:L-cysteine ligase (EC 6.3.2.5), encoded by coaBC or MetaCyc_GHQ0_1129_MONOMER.
- H(+) + N-[(R)-4-phosphonatopantothenoyl]-L-cysteinate + ADP <-> ATP + N-[(R)-pantothenoyl]-L-cysteinate in the intracellular. ATP:pantothenate 4'-phosphotransferase (EC 2.7.1.33), encoded by AMICO_RS07030.
- H(+) + (R)-4'-phosphopantothenate + ADP <-> ATP + (R)-pantothenate in the intracellular. ATP:pantothenate 4'-phosphotransferase (EC 2.7.1.33), encoded by AMICO_RS07030 or MetaCyc_GHQ0_1432_MONOMER.
- (6R)-5,10-methylenetetrahydrofolate + H2O + 3-methyl-2-oxobutanoate <-> (6S)-5,6,7,8-tetrahydrofolate + 2-dehydropantoate in the intracellular. 5,10-Methylenetetrahydrofolate:3-methyl-2-oxobutanoate hydroxymethyltransferase (EC 2.1.2.11), encoded by panB or panB or MetaCyc_GHQ0_86_MONOMER or MetaCyc_GHQ0_1663_MONOMER.